Lreu_draft_3_refined (Lactobacillus_reuteri_MM41A_GEM): Membrane Lipid Metabolism
Organism: Limosilactobacillus reuteri
24 reactions and 23 genes.
The model file names no subsystems; reactions are grouped by the subsystem or pathway that their identifiers have in BiGG, VMH, KEGG or MetaCyc, so a group may be only a fragment of its pathway.

1. Acetyl-CoA C-acetyltransferase, EC 2.3.1.9
   2 Acetyl-CoA <=> Acetoacetyl-CoA + CoA  (cytosol)
   Genes: b2342_missing or MBLCLPDI_00057 or b3845_missing

2. 3-hydroxyacyl-CoA dehydrogenase (acetoacetyl-CoA), EC 1.1.1.35
   Acetoacetyl-CoA + H+ + NADH <=> (S)-3-Hydroxybutanoyl-CoA + NAD+  (cytosol)
   Genes: MBLCLPDI_00109 or b2341_missing

3. 3-hydroxyacyl-CoA dehydratase (3-hydroxybutanoyl-CoA), EC 4.2.1.150, 4.2.1.17, 4.2.1.55
   (S)-3-Hydroxybutanoyl-CoA <=> Crotonoyl-CoA + H2O  (cytosol)
   Genes: b2341_missing or MBLCLPDI_00109

4. Acetyl-CoA carboxylase, EC 6.4.1.2
   Acetyl-CoA + ATP + Bicarbonate => ADP + H+ + Malonyl CoA + Phosphate  (cytosol)
   Genes: ((MBLCLPDI_01079 and LLMG_RS08940_missing and MBLCLPDI_01078 and MBLCLPDI_01080 and (MBLCLPDI_00822 or LLMG_RS10805_missing)) or (MBLCLPDI_01080 and MBLCLPDI_01079 and b3255_missing and MBLCLPDI_01078)) or ((lp_0592_missing and (lp_0362_missing or lp_0589_missing) and lp_0590_missing and lp_0591_missing and (MBLCLPDI_00822 or lp_0854_missing)) or (MBLCLPDI_01078 and (lp_1676_missing or lp_0362_missing) and MBLCLPDI_01080 and MBLCLPDI_01079 and (MBLCLPDI_00822 or lp_0854_missing)))

5. 3-cis-2-trans-enoyl-CoA isomerase, EC 5.3.3.8
   Tetradecenoyl-CoA (n-C14:1CoA) <=> Trans-Tetradec-2-enoyl-CoA  (cytosol)
   Genes: MBLCLPDI_00109

6. 3-hydroxyacyl-CoA dehydratase (3-hydroxytetradecanoyl-CoA), EC 4.2.1.17, 4.2.1.74
   (S)-3-Hydroxytetradecanoyl-CoA <=> H2O + Trans-Tetradec-2-enoyl-CoA  (cytosol)
   Genes: b2341_missing or MBLCLPDI_00109

7. 3-cis-2-trans-enoyl-CoA isomerase, EC 5.3.3.8
   Hexadecenoyl-CoA (n-C16:1CoA) <=> Trans-Hexadec-2-enoyl-CoA  (cytosol)
   Genes: MBLCLPDI_00109

8. 3-hydroxyacyl-CoA dehydratase (3-hydroxyhexadecanoyl-CoA), EC 4.2.1.17, 4.2.1.74
   (S)-3-Hydroxyhexadecanoyl-CoA <=> H2O + Trans-Hexadec-2-enoyl-CoA  (cytosol)
   Genes: b2341_missing or MBLCLPDI_00109

9. 3-cis-2-trans-enoyl-CoA isomerase, EC 5.3.3.8
   Octadecenoyl-CoA (n-C18:1CoA) <=> Trans-Octadec-2-enoyl-CoA  (cytosol)
   Genes: MBLCLPDI_00109

10. 3-hydroxyacyl-CoA dehydratase (3-hydroxyoctadecanoyl-CoA), EC 4.2.1.134, 4.2.1.17
   (S)-3-Hydroxyoctadecanoyl-CoA <=> H2O + Trans-Octadec-2-enoyl-CoA  (cytosol)
   Genes: b2341_missing or MBLCLPDI_00109

11. 3-hydroxyacyl-CoA dehydrogenase (3-oxohexanoyl-CoA), EC 1.1.1.211, 1.1.1.35
   3-Oxohexanoyl-CoA + H+ + NADH <=> (S)-3-Hydroxyhexanoyl-CoA + NAD+  (cytosol)
   Genes: MBLCLPDI_00109 or b2341_missing

12. 3-hydroxyacyl-CoA dehydratase (3-hydroxyhexanoyl-CoA), EC 4.2.1.17, 4.2.1.74
   (S)-3-Hydroxyhexanoyl-CoA <=> H2O + Trans-Hex-2-enoyl-CoA  (cytosol)
   Genes: b2341_missing or MBLCLPDI_00109

13. 3-hydroxyacyl-CoA dehydrogenase (3-oxooctanoyl-CoA), EC 1.1.1.211, 1.1.1.35
   3-Oxooctanoyl-CoA + H+ + NADH <=> (S)-3-Hydroxyoctanoyl-CoA + NAD+  (cytosol)
   Genes: MBLCLPDI_00109 or b2341_missing

14. 3-hydroxyacyl-CoA dehydratase (3-hydroxyoctanoyl-CoA), EC 4.2.1.17, 4.2.1.74
   (S)-3-Hydroxyoctanoyl-CoA <=> H2O + Trans-Oct-2-enoyl-CoA  (cytosol)
   Genes: b2341_missing or MBLCLPDI_00109

15. 3-hydroxyacyl-CoA dehydrogenase (3-oxodecanoyl-CoA), EC 1.1.1.211, 1.1.1.35
   3-Oxodecanoyl-CoA + H+ + NADH <=> (S)-3-Hydroxydecanoyl-CoA + NAD+  (cytosol)
   Genes: MBLCLPDI_00109 or b2341_missing

16. 3-hydroxyacyl-CoA dehydratase (3-hydroxydecanoyl-CoA), EC 4.2.1.17, 4.2.1.74
   (S)-3-Hydroxydecanoyl-CoA <=> Trans-Dec-2-enoyl-CoA + H2O  (cytosol)
   Genes: b2341_missing or MBLCLPDI_00109

17. 3-hydroxyacyl-CoA dehydrogenase (3-oxododecanoyl-CoA), EC 1.1.1.211, 1.1.1.35
   3-Oxododecanoyl-CoA + H+ + NADH <=> (S)-3-Hydroxydodecanoyl-CoA + NAD+  (cytosol)
   Genes: MBLCLPDI_00109 or b2341_missing

18. 3-hydroxyacyl-CoA dehydratase (3-hydroxydodecanoyl-CoA), EC 4.2.1.17, 4.2.1.74
   (S)-3-Hydroxydodecanoyl-CoA <=> Trans-Dodec-2-enoyl-CoA + H2O  (cytosol)
   Genes: b2341_missing or MBLCLPDI_00109

19. 3-hydroxyacyl-CoA dehydrogenase (3-oxotetradecanoyl-CoA), EC 1.1.1.211, 1.1.1.35
   3-Oxotetradecanoyl-CoA + H+ + NADH <=> (S)-3-Hydroxytetradecanoyl-CoA + NAD+  (cytosol)
   Genes: MBLCLPDI_00109 or b2341_missing

20. 3-hydroxyacyl-CoA dehydrogenase (3-oxohexadecanoyl-CoA), EC 1.1.1.211, 1.1.1.35
   3-Oxohexadecanoyl-CoA + H+ + NADH <=> (S)-3-Hydroxyhexadecanoyl-CoA + NAD+  (cytosol)
   Genes: b2341_missing or MBLCLPDI_00109

21. 3-hydroxyacyl-CoA dehydrogenase (3-oxooctadecanoyl-CoA), peroxisomal, EC 1.1.1.35
   3-Oxooctadecanoyl-CoA + H+ + NADH <=> (S)-3-Hydroxyoctadecanoyl-CoA + NAD+  (cytosol)
   Genes: MBLCLPDI_00109 or b2341_missing

22. Beta-ketoacyl-ACP synthase (2), EC 2.3.1.180
   Acetyl-CoA + H+ + Malonyl-[acyl-carrier protein] => Acetoacetyl-ACP + CO2 + CoA  (cytosol)
   Genes: MBLCLPDI_01087

23. Acetyl-CoA ACP transacylase, EC 2.3.1.-, 2.3.1.179, 2.3.1.180, 2.3.1.38, 2.3.1.41, 2.3.1.85, 2.3.1.86
   Acyl carrier protein + Acetyl-CoA <=> Acetyl-ACP + CoA  (cytosol)
   Genes: b1094_missing and MBLCLPDI_01087

24. Beta-ketoacyl-ACP synthase, EC 2.3.1.-, 2.3.1.179, 2.3.1.180, 2.3.1.41, 2.3.1.85, 2.3.1.86
   Acetyl-ACP + H+ + Malonyl-[acyl-carrier protein] => Acyl carrier protein + Acetoacetyl-ACP + CO2  (cytosol)
   Genes: b2323_missing or MBLCLPDI_01083

Genes: b2342_missing, MBLCLPDI_00057, b3845_missing, MBLCLPDI_01079, LLMG_RS08940_missing, MBLCLPDI_01078, MBLCLPDI_01080, MBLCLPDI_00822, LLMG_RS10805_missing, b3255_missing, lp_0592_missing, lp_0362_missing, lp_0589_missing, lp_0590_missing, lp_0591_missing, lp_0854_missing, lp_1676_missing, b1094_missing, MBLCLPDI_01087, MBLCLPDI_00109, b2341_missing, b2323_missing, MBLCLPDI_01083